Streptomycin biosynthesis in Shigella sonnei (strain Ss046)
Subsystem of Path2Models BMID000000140468, a genome-scale metabolic model of Shigella sonnei (strain Ss046). It holds 6 reactions and 9 genes.
The model assigns no subsystems; reactions are grouped by the KEGG pathway of their KEGG reaction, so a group may be only a fragment of its pathway. Arrows are two-way because the pipeline did not curate directions.

1. ATP:D-glucose 6-phosphotransferase (MNXR2720_i), EC 2.7.1.1, 2.7.1.2
   H(+) + beta-D-glucose 6-phosphate(2-) + ADP <=> ATP + D-glucopyranose  (intracellular)
   Genes: SSON_2480

2. dTDPglucose 4,6-hydro-lyase (MNXR5009_i), EC 4.2.1.46
   H2O + dTDP-4-dehydro-6-deoxy-alpha-D-glucose <=> dTDP-alpha-D-glucose  (intracellular)
   Genes: SSON_3960 or MetaCyc_GJJF_3955_MONOMER

3. dTTP:alpha-D-glucose-1-phosphate thymidylyltransferase (MNXR31449_i), EC 2.7.7.24, 2.7.7.33
   H(+) + diphosphate(3-) + dTDP-alpha-D-glucose <=> H(+) + dTTP(3-) + alpha-D-glucose 1-phosphate(2-)  (intracellular)
   Genes: SSON_3961 or MetaCyc_GJJF_3956_MONOMER

4. alpha-D-Glucose 1-phosphate 1,6-phosphomutase (MNXR53829_i), EC 5.4.2.2, 5.4.2.5
   beta-D-glucose 6-phosphate(2-) <=> alpha-D-glucose 1-phosphate(2-)  (intracellular)
   Genes: SSON_0642

5. 1D-myo-inositol-3-phosphate lyase (isomerizing) (MNXR60386_i), EC 5.5.1.4
   beta-D-glucose 6-phosphate(2-) <=> 1D-myo-inositol 3-phosphate(2-)  (intracellular)

6. 1D-myo-Inositol 3-phosphate phosphohydrolase (MNXR3546_i), EC 3.1.3.25
   H2O + 1D-myo-inositol 3-phosphate(2-) <=> myo-inositol + phosphate  (intracellular)
   Genes: SSON_2615 or MetaCyc_GJJF_1009_MONOMER or MetaCyc_GJJF_2610_MONOMER